One subsystem of 2420313.3 (emmamglass/PATHGENN), a genome-scale metabolic model of Enterococcus sp. FDAARGOS_553: 4 reactions and 2 genes.
The model file names no subsystems; reactions are grouped by the subsystem or pathway that their identifiers have in BiGG, VMH, KEGG or MetaCyc, so a group may be only a fragment of its pathway.
The model names genes by KEGG entries, such as efm:M7W_1078. These are probably homologs, not this organism's own genes.

1. Glycochenodeoxycholate amidohydrolase, EC 3.5.1.24
   Glycochenodeoxycholate + H2O ⇌ Chenodiol + Glycine  (cytosol)
   Genes: efm:M7W_1078 or cbb:CLD_2374

2. Glycocholate amidohydrolase, EC 3.5.1.24
   Glycocholate + H2O ⇌ Cholate + Glycine  (cytosol)
   Genes: efm:M7W_1078 or cbb:CLD_2374

3. Taurocholate amidohydrolase, EC 3.5.1.24
   Taurocholate + H2O ⇌ Taurine + Cholate  (cytosol)
   Genes: efm:M7W_1078 or cbb:CLD_2374

4. chenodeoxycholoyltaurine amidohydrolase, EC 3.5.1.24, 3.5.1.74
   Taurochenodeoxycholate + H2O ⇌ Taurine + Chenodiol  (cytosol)
   Genes: efm:M7W_1078 or cbb:CLD_2374

Genes: efm:M7W_1078, cbb:CLD_2374

Subsystem: Primary bile acid biosynthesis